Alanine and aspartate metabolism in Lactobacillus helveticus DSM 20075
Subsystem of AGORA 1.03 Lactobacillus helveticus DSM 20075, a genome-scale metabolic model of Lactobacillus helveticus DSM 20075. It holds 6 reactions and 7 genes.

- L-alanine ⇌ D-alanine in the cytosol. Alanine Racemase (EC 5.1.1.1), encoded by 585520.4.peg.493.
- 2 D-alanine + ATP → ADP + D-Alanyl-D-alanine + H+ + phosphate in the cytosol. D-alanine--D-alanine ligase (EC 6.3.2.4), encoded by 585520.4.peg.321.
- L-aspartate(1-) + ATP + L-glutamine + H2O → AMP + L-asparagine + L-glutamate(1-) + H+ + Diphosphate in the cytosol. Asparagine Synthase (Glutamine-Hydrolysing) (EC 6.3.5.4), encoded by 585520.4.peg.339.
- L-asparagine + H2O → L-aspartate(1-) + Ammonium in the cytosol. L-Asparagine Amidohydrolase / Cyanoamino Acid Metabolism / Nitrogen Metabolism Ec:3.5.1.1 Ec:3.5.1.38, encoded by 585520.4.peg.1801.
- L-aspartate(1-) + ATP + Ammonium → AMP + L-asparagine + H+ + Diphosphate in the cytosol. asparagine synthetase (EC 6.3.1.1, 6.3.5.4), encoded by 585520.4.peg.109.
- 2-Oxoglutarate + L-aspartate(1-) ⇌ L-glutamate(1-) + Oxaloacetate in the cytosol. Aspartate Transaminase (EC 2.6.1.1), encoded by 585520.4.peg.723 or 585520.4.peg.724.

Genes: 585520.4.peg.321, 585520.4.peg.493, 585520.4.peg.339, 585520.4.peg.109, 585520.4.peg.723, 585520.4.peg.724, 585520.4.peg.1801